# Biosynthesis of amino acids - Mannheimia haemolytica D174
KEGG pathway mhao01230
Organism: Mannheimia haemolytica D174 (Prokaryotes > Bacteria > other Gammaproteobacteria > Mannheimia)
Genes are placed on KEGG's reference pathway by orthology. The organism may not use every step.
Class: Pathway map

This map presents a modular architecture of the biosynthesis pathways of twenty amino acids, which may be viewed as consisting of the core part and its extensions. The core part is the KEGG module for conversion of three-carbon compounds from glyceraldehyde-3P to pyruvate, together with the pathways around serine and glycine. This KEGG module is the most conserved one in the KEGG MODULE database and is found in almost all the completely sequenced genomes. The extensions are the pathways containing the reaction modules RM001, RM033, RM032, and RM002 for biosynthesis of branched-chain amino acids (left) and basic amino acids (bottom), and the pathways for biosynthesis of histidine and aromatic amino acids (top right). It is interesting to note that the so-called essential amino acids that cannot be synthesized in human and other organisms generally appear in these extensions. Furthermore, the bottom extension of basic amino acids appears to be most divergent containing multiple pathways for lysine biosynthesis and multiple gene sets for arginine biosynthesis.

[Valine/isoleucine biosynthesis, pyruvate => valine / 2-oxobutanoate => isoleucine (module M00019, complete in this genome)]
1. Pyruvate => (S)-2-Acetolactate. (S)-2-Acetolactate + CO2 <=> 2 Pyruvate (R00226, EC 2.2.1.6). Catalysed by acetolactate synthase I/II/III large subunit: J451_02065, J451_10900; acetolactate synthase I/III small subunit: ilvH (J451_02070); acetolactate synthase II small subunit: J451_10895.
2. (S)-2-Acetolactate <=> 3-Hydroxy-3-methyl-2-oxobutanoic acid (R05071, EC 1.1.1.86). Catalysed by ketol-acid reductoisomerase: J451_10015.
3. 3-Hydroxy-3-methyl-2-oxobutanoic acid => (R)-2,3-Dihydroxy-3-methylbutanoate. (R)-2,3-Dihydroxy-3-methylbutanoate + NADP+ <=> 3-Hydroxy-3-methyl-2-oxobutanoic acid + NADPH + H+ (R04440, EC 1.1.1.86). Catalysed by ketol-acid reductoisomerase: J451_10015.
  Alternative to steps 2-3: (S)-2-Acetolactate => (R)-2,3-Dihydroxy-3-methylbutanoate. (R)-2,3-Dihydroxy-3-methylbutanoate + NADP+ <=> (S)-2-Acetolactate + NADPH + H+ (R04439, EC 1.1.1.86). Catalysed by ketol-acid reductoisomerase: J451_10015.
4. (R)-2,3-Dihydroxy-3-methylbutanoate => 3-Methyl-2-oxobutanoic acid. (R)-2,3-Dihydroxy-3-methylbutanoate <=> 3-Methyl-2-oxobutanoic acid + H2O (R04441, EC 4.2.1.9). Catalysed by dihydroxy-acid dehydratase: J451_11980.
5. 3-Methyl-2-oxobutanoic acid <=> L-Valine. L-Valine + 2-Oxoglutarate <=> 3-Methyl-2-oxobutanoic acid + L-Glutamate (R01214, EC 2.6.1.42). Catalysed by branched-chain amino acid aminotransferase: J451_04670.
6. New starting compound: 2-Oxobutanoate => (S)-2-Aceto-2-hydroxybutanoate. Pyruvate + 2-Oxobutanoate <=> (S)-2-Aceto-2-hydroxybutanoate + CO2 (R08648, EC 2.2.1.6). Catalysed by acetolactate synthase I/II/III large subunit: J451_02065, J451_10900; acetolactate synthase I/III small subunit: ilvH; acetolactate synthase II small subunit: J451_10895.
7. (S)-2-Aceto-2-hydroxybutanoate <=> (R)-3-Hydroxy-3-methyl-2-oxopentanoate (R05069, EC 1.1.1.86). Catalysed by ketol-acid reductoisomerase: J451_10015.
8. (R)-3-Hydroxy-3-methyl-2-oxopentanoate => (R)-2,3-Dihydroxy-3-methylpentanoate. (R)-2,3-Dihydroxy-3-methylpentanoate + NADP+ <=> (R)-3-Hydroxy-3-methyl-2-oxopentanoate + NADPH + H+ (R05068, EC 1.1.1.86). Catalysed by ketol-acid reductoisomerase: J451_10015.
9. (R)-2,3-Dihydroxy-3-methylpentanoate => (S)-3-Methyl-2-oxopentanoic acid. (R)-2,3-Dihydroxy-3-methylpentanoate <=> (S)-3-Methyl-2-oxopentanoic acid + H2O (R05070, EC 4.2.1.9). Catalysed by dihydroxy-acid dehydratase: J451_11980.
10. (S)-3-Methyl-2-oxopentanoic acid <=> L-Isoleucine. L-Isoleucine + 2-Oxoglutarate <=> (S)-3-Methyl-2-oxopentanoic acid + L-Glutamate (R02199, EC 2.6.1.42). Catalysed by branched-chain amino acid aminotransferase: J451_04670.

[Lysine biosynthesis, succinyl-DAP pathway, aspartate => lysine (module M00016, complete in this genome)]
1. L-Aspartate => 4-Phospho-L-aspartate. ATP + L-Aspartate <=> ADP + 4-Phospho-L-aspartate (R00480, EC 2.7.2.4). Catalysed by aspartate kinase: J451_01745; bifunctional aspartokinase / homoserine dehydrogenase 1: thrA (J451_04450).
2. 4-Phospho-L-aspartate => L-Aspartate 4-semialdehyde. L-Aspartate 4-semialdehyde + Orthophosphate + NADP+ <=> 4-Phospho-L-aspartate + NADPH + H+ (R02291, EC 1.2.1.11). Catalysed by aspartate-semialdehyde dehydrogenase: J451_13440.
3. L-Aspartate 4-semialdehyde => (2S,4S)-4-Hydroxy-2,3,4,5-tetrahydrodipicolinate. L-Aspartate 4-semialdehyde + Pyruvate <=> (2S,4S)-4-Hydroxy-2,3,4,5-tetrahydrodipicolinate + H2O (R10147, EC 4.3.3.7). Catalysed by 4-hydroxy-tetrahydrodipicolinate synthase: J451_12070.
4. (2S,4S)-4-Hydroxy-2,3,4,5-tetrahydrodipicolinate => 2,3,4,5-Tetrahydrodipicolinate. 2,3,4,5-Tetrahydrodipicolinate + NAD+ + H2O <=> (2S,4S)-4-Hydroxy-2,3,4,5-tetrahydrodipicolinate + NADH + H+ (R04198, EC 1.17.1.8). Catalysed by 4-hydroxy-tetrahydrodipicolinate reductase: J451_01995. Alternatively: 2,3,4,5-Tetrahydrodipicolinate + NADP+ + H2O <=> (2S,4S)-4-Hydroxy-2,3,4,5-tetrahydrodipicolinate + NADPH + H+ (R04199, EC 1.17.1.8). Catalysed by 4-hydroxy-tetrahydrodipicolinate reductase: J451_01995.
5. 2,3,4,5-Tetrahydrodipicolinate => N-Succinyl-2-L-amino-6-oxoheptanedioate. Succinyl-CoA + 2,3,4,5-Tetrahydrodipicolinate + H2O <=> CoA + N-Succinyl-2-L-amino-6-oxoheptanedioate (R04365, EC 2.3.1.117). Catalysed by 2,3,4,5-tetrahydropyridine-2,6-dicarboxylate N-succinyltransferase: dapD (J451_09435).
6. N-Succinyl-2-L-amino-6-oxoheptanedioate => N-Succinyl-LL-2,6-diaminoheptanedioate. N-Succinyl-LL-2,6-diaminoheptanedioate + 2-Oxoglutarate <=> N-Succinyl-2-L-amino-6-oxoheptanedioate + L-Glutamate (R04475, EC 2.6.1.17). Catalysed by acetylornithine/N-succinyldiaminopimelate aminotransferase: J451_04230.
7. N-Succinyl-LL-2,6-diaminoheptanedioate => LL-2,6-Diaminoheptanedioate. N-Succinyl-LL-2,6-diaminoheptanedioate + H2O <=> Succinate + LL-2,6-Diaminoheptanedioate (R02734, EC 3.5.1.18). Catalysed by succinyl-diaminopimelate desuccinylase: J451_06615.
8. LL-2,6-Diaminoheptanedioate <=> meso-2,6-Diaminoheptanedioate (R02735, EC 5.1.1.7). Catalysed by diaminopimelate epimerase: dapF (J451_08525).
9. meso-2,6-Diaminoheptanedioate => L-Lysine. meso-2,6-Diaminoheptanedioate <=> L-Lysine + CO2 (R00451, EC 4.1.1.20). Catalysed by diaminopimelate decarboxylase: J451_07435.

[Methionine biosynthesis, aspartate => homoserine => methionine (module M00017, complete in this genome)]
1. L-Aspartate => 4-Phospho-L-aspartate. Reaction R00480 (J451_01745, thrA), as in step 1 of module M00016.
2. 4-Phospho-L-aspartate => L-Aspartate 4-semialdehyde. Reaction R02291 (J451_13440), as in step 2 of module M00016.
3. L-Aspartate 4-semialdehyde => L-Homoserine. L-Homoserine + NAD+ <=> L-Aspartate 4-semialdehyde + NADH + H+ (R01773, EC 1.1.1.3). Catalysed by bifunctional aspartokinase / homoserine dehydrogenase 1: thrA. Alternatively: L-Homoserine + NADP+ <=> L-Aspartate 4-semialdehyde + NADPH + H+ (R01775, EC 1.1.1.3). Catalysed by bifunctional aspartokinase / homoserine dehydrogenase 1: thrA.
4. L-Homoserine => O-Succinyl-L-homoserine. Succinyl-CoA + L-Homoserine <=> CoA + O-Succinyl-L-homoserine (R01777, EC 2.3.1.46). Catalysed by homoserine O-acetyltransferase/O-succinyltransferase: J451_02820.
5. O-Succinyl-L-homoserine => L-Cystathionine. O-Succinyl-L-homoserine + L-Cysteine <=> L-Cystathionine + Succinate (R03260, EC 2.5.1.48). Catalysed by cystathionine gamma-synthase: J451_02000.
6. From the product of step 3: L-Homoserine => O-Phospho-L-homoserine. ATP + L-Homoserine <=> ADP + O-Phospho-L-homoserine (R01771, EC 2.7.1.39). Catalysed by homoserine kinase: J451_04455.
7. O-Phospho-L-homoserine => L-Cystathionine. Reaction R13363. No gene is listed for this step.
8. L-Cystathionine => L-Homocysteine. L-Cystathionine + H2O <=> L-Homocysteine + Ammonia + Pyruvate (R01286, EC 4.4.1.13). Catalysed by cysteine-S-conjugate beta-lyase: J451_12190.
9. L-Homocysteine => L-Methionine. 5-Methyltetrahydrofolate + L-Homocysteine <=> Tetrahydrofolate + L-Methionine (R00946, EC 2.1.1.13). Catalysed by 5-methyltetrahydrofolate--homocysteine methyltransferase: metH (J451_11270). Alternatively: 5-Methyltetrahydropteroyltri-L-glutamate + L-Homocysteine <=> Tetrahydropteroyltri-L-glutamate + L-Methionine (R04405, EC 2.1.1.14). Catalysed by 5-methyltetrahydropteroyltriglutamate--homocysteine methyltransferase: J451_05120.

[Histidine biosynthesis, PRPP => histidine (module M00026, complete in this genome)]
1. 5-Phospho-alpha-D-ribose 1-diphosphate => 1-(5-Phospho-D-ribosyl)-ATP. 1-(5-Phospho-D-ribosyl)-ATP + Diphosphate <=> ATP + 5-Phospho-alpha-D-ribose 1-diphosphate (R01071, EC 2.4.2.17). Catalysed by ATP phosphoribosyltransferase: hisG (J451_10025).
2. 1-(5-Phospho-D-ribosyl)-ATP => Phosphoribosyl-AMP. 1-(5-Phospho-D-ribosyl)-ATP + H2O <=> Phosphoribosyl-AMP + Diphosphate (R04035, EC 3.6.1.31). Catalysed by phosphoribosyl-AMP cyclohydrolase / phosphoribosyl-ATP pyrophosphohydrolase: J451_05970.
3. Phosphoribosyl-AMP => 5-(5-Phospho-D-ribosylaminoformimino)-1-(5-phosphoribosyl)-imidazole-4-carboxamide. Phosphoribosyl-AMP + H2O <=> 5-(5-Phospho-D-ribosylaminoformimino)-1-(5-phosphoribosyl)-imidazole-4-carboxamide (R04037, EC 3.5.4.19). Catalysed by phosphoribosyl-AMP cyclohydrolase / phosphoribosyl-ATP pyrophosphohydrolase: J451_05970.
4. 5-(5-Phospho-D-ribosylaminoformimino)-1-(5-phosphoribosyl)-imidazole-4-carboxamide <=> N-(5'-Phospho-D-1'-ribulosylformimino)-5-amino-1-(5''-phospho-D-ribosyl)-4-imidazolecarboxamide (R04640, EC 5.3.1.16). Catalysed by phosphoribosylformimino-5-aminoimidazole carboxamide ribotide isomerase: J451_05985.
5. N-(5'-Phospho-D-1'-ribulosylformimino)-5-amino-1-(5''-phospho-D-ribosyl)-4-imidazolecarboxamide => D-erythro-1-(Imidazol-4-yl)glycerol 3-phosphate. N-(5'-Phospho-D-1'-ribulosylformimino)-5-amino-1-(5''-phospho-D-ribosyl)-4-imidazolecarboxamide + L-Glutamine <=> D-erythro-1-(Imidazol-4-yl)glycerol 3-phosphate + 1-(5'-Phosphoribosyl)-5-amino-4-imidazolecarboxamide + L-Glutamate (R04558, EC 4.3.2.10). Catalysed by imidazole glycerol-phosphate synthase subunit HisF: J451_05980; imidazole glycerol-phosphate synthase subunit HisH: J451_05995.
6. D-erythro-1-(Imidazol-4-yl)glycerol 3-phosphate => 3-(Imidazol-4-yl)-2-oxopropyl phosphate. D-erythro-1-(Imidazol-4-yl)glycerol 3-phosphate <=> 3-(Imidazol-4-yl)-2-oxopropyl phosphate + H2O (R03457, EC 4.2.1.19). Catalysed by imidazoleglycerol-phosphate dehydratase / histidinol-phosphatase: J451_06010.
7. 3-(Imidazol-4-yl)-2-oxopropyl phosphate => L-Histidinol phosphate. L-Histidinol phosphate + 2-Oxoglutarate <=> 3-(Imidazol-4-yl)-2-oxopropyl phosphate + L-Glutamate (R03243, EC 2.6.1.9). Catalysed by histidinol-phosphate aminotransferase: J451_00205, J451_06015.
8. L-Histidinol phosphate => L-Histidinol. L-Histidinol phosphate + H2O <=> L-Histidinol + Orthophosphate (R03013, EC 3.1.3.15). Catalysed by imidazoleglycerol-phosphate dehydratase / histidinol-phosphatase: J451_06010.
9. L-Histidinol => L-Histidinal. L-Histidinol + NAD+ <=> L-Histidinal + NADH + H+ (R03012, EC 1.1.1.23). Catalysed by histidinol dehydrogenase: hisD (J451_10030).
10. L-Histidinal => L-Histidine. L-Histidinal + H2O + NAD+ <=> L-Histidine + NADH + H+ (R01163, EC 1.1.1.23). Catalysed by histidinol dehydrogenase: hisD.

[Shikimate pathway, phosphoenolpyruvate + erythrose-4P => chorismate (module M00022, complete in this genome)]
1. Phosphoenolpyruvate + D-Erythrose 4-phosphate => 2-Dehydro-3-deoxy-D-arabino-heptonate 7-phosphate. Phosphoenolpyruvate + D-Erythrose 4-phosphate + H2O <=> 2-Dehydro-3-deoxy-D-arabino-heptonate 7-phosphate + Orthophosphate (R01826, EC 2.5.1.54). Catalysed by 3-deoxy-7-phosphoheptulonate synthase: J451_02140, J451_04700.
2. 2-Dehydro-3-deoxy-D-arabino-heptonate 7-phosphate => 3-Dehydroquinate. 2-Dehydro-3-deoxy-D-arabino-heptonate 7-phosphate <=> 3-Dehydroquinate + Orthophosphate (R03083, EC 4.2.3.4). Catalysed by 3-dehydroquinate synthase: aroB (J451_04555).
3. 3-Dehydroquinate => 3-Dehydroshikimate. 3-Dehydroquinate <=> 3-Dehydroshikimate + H2O (R03084, EC 4.2.1.10). Catalysed by 3-dehydroquinate dehydratase II: J451_09425.
4. 3-Dehydroshikimate => Shikimate. Shikimate + NADP+ <=> 3-Dehydroshikimate + NADPH + H+ (R02413, EC 1.1.1.25). Catalysed by shikimate dehydrogenase: J451_05265.
5. Shikimate => Shikimate 3-phosphate. ATP + Shikimate <=> ADP + Shikimate 3-phosphate (R02412, EC 2.7.1.71). Catalysed by shikimate kinase: aroK (J451_04560).
6. Shikimate 3-phosphate => 5-O-(1-Carboxyvinyl)-3-phosphoshikimate. Phosphoenolpyruvate + Shikimate 3-phosphate <=> Orthophosphate + 5-O-(1-Carboxyvinyl)-3-phosphoshikimate (R03460, EC 2.5.1.19). Catalysed by 3-phosphoshikimate 1-carboxyvinyltransferase: J451_00210.
7. 5-O-(1-Carboxyvinyl)-3-phosphoshikimate => Chorismate. 5-O-(1-Carboxyvinyl)-3-phosphoshikimate <=> Chorismate + Orthophosphate (R01714, EC 4.2.3.5). Catalysed by chorismate synthase: J451_13485.

[Tryptophan biosynthesis, chorismate => tryptophan (module M00023, complete in this genome)]
1. Chorismate => Anthranilate. Chorismate + Ammonia <=> Anthranilate + Pyruvate + H2O (R00985, EC 4.1.3.27). Catalysed by anthranilate synthase component I: J451_11395; anthranilate synthase component II: J451_11390. Alternatively: Chorismate + L-Glutamine <=> Anthranilate + Pyruvate + L-Glutamate (R00986, EC 4.1.3.27). Catalysed by anthranilate synthase component I: J451_11395; anthranilate synthase component II: J451_11390.
2. Anthranilate => N-(5-Phospho-D-ribosyl)anthranilate. N-(5-Phospho-D-ribosyl)anthranilate + Diphosphate <=> Anthranilate + 5-Phospho-alpha-D-ribose 1-diphosphate (R01073, EC 2.4.2.18). Catalysed by anthranilate phosphoribosyltransferase: J451_11380.
3. N-(5-Phospho-D-ribosyl)anthranilate <=> 1-(2-Carboxyphenylamino)-1-deoxy-D-ribulose 5-phosphate (R03509, EC 5.3.1.24). Catalysed by indole-3-glycerol phosphate synthase / phosphoribosylanthranilate isomerase: J451_13265.
4. 1-(2-Carboxyphenylamino)-1-deoxy-D-ribulose 5-phosphate => Indoleglycerol phosphate. 1-(2-Carboxyphenylamino)-1-deoxy-D-ribulose 5-phosphate <=> Indoleglycerol phosphate + CO2 + H2O (R03508, EC 4.1.1.48). Catalysed by indole-3-glycerol phosphate synthase / phosphoribosylanthranilate isomerase: J451_13265.
5. Indoleglycerol phosphate => L-Tryptophan. L-Serine + Indoleglycerol phosphate <=> L-Tryptophan + D-Glyceraldehyde 3-phosphate + H2O (R02722, EC 4.2.1.20). Catalysed by tryptophan synthase alpha chain: J451_02785; tryptophan synthase beta chain: J451_02790.

[Glycolysis, core module involving three-carbon compounds (module M00002, complete in this genome)]
1. Glycerone phosphate <=> D-Glyceraldehyde 3-phosphate. D-Glyceraldehyde 3-phosphate <=> Glycerone phosphate (R01015, EC 5.3.1.1). Catalysed by triosephosphate isomerase (TIM): J451_06260.
2. D-Glyceraldehyde 3-phosphate <=> 3-Phospho-D-glyceroyl phosphate. D-Glyceraldehyde 3-phosphate + Orthophosphate + NAD+ <=> 3-Phospho-D-glyceroyl phosphate + NADH + H+ (R01061, EC 1.2.1.12). Catalysed by glyceraldehyde 3-phosphate dehydrogenase (phosphorylating): J451_01140.
3. 3-Phospho-D-glyceroyl phosphate <=> 3-Phospho-D-glycerate. ATP + 3-Phospho-D-glycerate <=> ADP + 3-Phospho-D-glyceroyl phosphate (R01512, EC 2.7.2.3). Catalysed by phosphoglycerate kinase: J451_04540.
4. 3-Phospho-D-glycerate <=> 2-Phospho-D-glycerate. 2-Phospho-D-glycerate <=> 3-Phospho-D-glycerate (R01518, EC 5.4.2.11). Catalysed by 2,3-bisphosphoglycerate-dependent phosphoglycerate mutase: gpmA (J451_02990).
5. 2-Phospho-D-glycerate <=> Phosphoenolpyruvate. 2-Phospho-D-glycerate <=> Phosphoenolpyruvate + H2O (R00658, EC 4.2.1.11). Catalysed by enolase 1/2/3: eno (J451_11905).
6. Phosphoenolpyruvate => Pyruvate. ATP + Pyruvate <=> ADP + Phosphoenolpyruvate (R00200, EC 2.7.1.40). Catalysed by pyruvate kinase: J451_04710.

[Ornithine biosynthesis, glutamate => ornithine (module M00028, complete in this genome)]
1. L-Glutamate => N-Acetyl-L-glutamate. Acetyl-CoA + L-Glutamate <=> CoA + N-Acetyl-L-glutamate (R00259, EC 2.3.1.1). Catalysed by amino-acid N-acetyltransferase: J451_02080.
2. N-Acetyl-L-glutamate => N-Acetyl-L-glutamate 5-phosphate. ATP + N-Acetyl-L-glutamate <=> ADP + N-Acetyl-L-glutamate 5-phosphate (R02649, EC 2.7.2.8). Catalysed by acetylglutamate kinase: J451_04235.
3. N-Acetyl-L-glutamate 5-phosphate => N-Acetyl-L-glutamate 5-semialdehyde. N-Acetyl-L-glutamate 5-semialdehyde + Orthophosphate + NADP+ <=> N-Acetyl-L-glutamate 5-phosphate + NADPH + H+ (R03443, EC 1.2.1.38). Catalysed by N-acetyl-gamma-glutamyl-phosphate reductase: J451_04240.
4. N-Acetyl-L-glutamate 5-semialdehyde => N-Acetylornithine. N-Acetylornithine + 2-Oxoglutarate <=> N-Acetyl-L-glutamate 5-semialdehyde + L-Glutamate (R02283, EC 2.6.1.11). Catalysed by acetylornithine/N-succinyldiaminopimelate aminotransferase: J451_04230.
5. N-Acetylornithine => L-Ornithine. N-Acetylornithine + H2O <=> Acetate + L-Ornithine (R00669, EC 3.5.1.16). Catalysed by acetylornithine deacetylase: J451_05600.

[Serine biosynthesis, glycerate-3P => serine (module M00020, complete in this genome)]
1. 3-Phospho-D-glycerate <=> 3-Phosphonooxypyruvate. 3-Phospho-D-glycerate + NAD+ <=> 3-Phosphonooxypyruvate + NADH + H+ (R01513, EC 1.1.1.95). Catalysed by D-3-phosphoglycerate dehydrogenase / 2-oxoglutarate reductase: J451_10340.
2. 3-Phosphonooxypyruvate <=> O-Phospho-L-serine. O-Phospho-L-serine + 2-Oxoglutarate <=> 3-Phosphonooxypyruvate + L-Glutamate (R04173, EC 2.6.1.52). Catalysed by phosphoserine aminotransferase: J451_00230.
3. O-Phospho-L-serine => L-Serine. O-Phospho-L-serine + H2O <=> L-Serine + Orthophosphate (R00582, EC 3.1.3.3). Catalysed by phosphoserine phosphatase: J451_05325.

[Citrate cycle, first carbon oxidation, oxaloacetate => 2-oxoglutarate (module M00010, complete in this genome)]
1. Oxaloacetate + Acetyl-CoA => Citrate. Citrate + CoA <=> Acetyl-CoA + H2O + Oxaloacetate (R00351, EC 2.3.3.1). Catalysed by citrate synthase: gltA (J451_01950).
2. Citrate => Isocitrate. Citrate <=> cis-Aconitate + H2O (R01325, EC 4.2.1.3). Catalysed by aconitate hydratase 2 / 2-methylisocitrate dehydratase: J451_01960. Then: Isocitrate <=> cis-Aconitate + H2O (R01900, EC 4.2.1.3). Catalysed by aconitate hydratase 2 / 2-methylisocitrate dehydratase: J451_01960. Alternatively: Citrate <=> Isocitrate (R01324, EC 4.2.1.3). Catalysed by aconitate hydratase 2 / 2-methylisocitrate dehydratase: J451_01960.
3. Isocitrate => 2-Oxoglutarate. Isocitrate + NADP+ <=> Oxalosuccinate + NADPH + H+ (R01899, EC 1.1.1.42). Catalysed by isocitrate dehydrogenase: J451_01955. Then: Oxalosuccinate <=> 2-Oxoglutarate + CO2 (R00268, EC 1.1.1.42). Catalysed by isocitrate dehydrogenase: J451_01955. Alternatively: Isocitrate + NADP+ <=> 2-Oxoglutarate + CO2 + NADPH + H+ (R00267, EC 1.1.1.42). Catalysed by isocitrate dehydrogenase: J451_01955.

[Proline biosynthesis, glutamate => proline (module M00015, complete in this genome)]
1. L-Glutamate => L-Glutamyl 5-phosphate. ATP + L-Glutamate <=> ADP + L-Glutamyl 5-phosphate (R00239, EC 2.7.2.11). Catalysed by glutamate 5-kinase: J451_12715.
2. L-Glutamyl 5-phosphate => L-Glutamate 5-semialdehyde. L-Glutamate 5-semialdehyde + Orthophosphate + NADP+ <=> L-Glutamyl 5-phosphate + NADPH + H+ (R03313, EC 1.2.1.41). Catalysed by glutamate-5-semialdehyde dehydrogenase: J451_06520.
3. L-Glutamate 5-semialdehyde => (S)-1-Pyrroline-5-carboxylate. L-Glutamate 5-semialdehyde <=> (S)-1-Pyrroline-5-carboxylate + H2O (R03314). Non-enzymatic.
4. (S)-1-Pyrroline-5-carboxylate => L-Proline. L-Proline + NADP+ <=> (S)-1-Pyrroline-5-carboxylate + NADPH + H+ (R01251, EC 1.5.1.2). Catalysed by pyrroline-5-carboxylate reductase: J451_05580.

[Arginine biosynthesis, ornithine => arginine (module M00844, complete in this genome)]
1. Carbamoyl phosphate + L-Ornithine => L-Citrulline. Carbamoyl phosphate + L-Ornithine <=> Orthophosphate + L-Citrulline (R01398, EC 2.1.3.3). Catalysed by ornithine carbamoyltransferase: J451_06435.
2. L-Citrulline + L-Aspartate => N-(L-Arginino)succinate. ATP + L-Citrulline + L-Aspartate <=> AMP + Diphosphate + N-(L-Arginino)succinate (R01954, EC 6.3.4.5). Catalysed by argininosuccinate synthase: J451_13630.
3. N-(L-Arginino)succinate => L-Arginine + Fumarate. N-(L-Arginino)succinate <=> Fumarate + L-Arginine (R01086, EC 4.3.2.1). Catalysed by argininosuccinate lyase: J451_05420.

[Cysteine biosynthesis, serine => cysteine (module M00021, complete in this genome)]
1. L-Serine => O-Acetyl-L-serine. L-Serine + Acetyl-CoA <=> O-Acetyl-L-serine + CoA (R00586, EC 2.3.1.30). Catalysed by serine O-acetyltransferase: J451_06125.
2. O-Acetyl-L-serine + Hydrogen sulfide => L-Cysteine. O-Acetyl-L-serine + Hydrogen sulfide <=> L-Cysteine + Acetate (R00897, EC 2.5.1.47). Catalysed by cysteine synthase: J451_04170.

[Pentose phosphate pathway, non-oxidative phase, fructose-6P => ribose-5P (module M00007, partly present)]
1. D-Fructose 6-phosphate + D-Glyceraldehyde 3-phosphate <=> D-Erythrose 4-phosphate + D-Xylulose 5-phosphate (R01067, EC 2.2.1.1). Catalysed by transketolase: J451_12215.
2. D-Erythrose 4-phosphate + D-Fructose 6-phosphate <=> Sedoheptulose 7-phosphate + D-Glyceraldehyde 3-phosphate. Reaction R08575. No gene is listed for this step.
3. Sedoheptulose 7-phosphate + D-Glyceraldehyde 3-phosphate <=> D-Ribose 5-phosphate + D-Xylulose 5-phosphate (R01641, EC 2.2.1.1). Catalysed by transketolase: J451_12215.
4. D-Xylulose 5-phosphate <=> D-Ribulose 5-phosphate. D-Ribulose 5-phosphate <=> D-Xylulose 5-phosphate (R01529, EC 5.1.3.1). Catalysed by ribulose-phosphate 3-epimerase: J451_06310.
5. D-Ribulose 5-phosphate <=> D-Ribose 5-phosphate. D-Ribose 5-phosphate <=> D-Ribulose 5-phosphate (R01056, EC 5.3.1.6). Catalysed by ribose 5-phosphate isomerase A: J451_10335.

[Phenylalanine biosynthesis, chorismate => phenylpyruvate => phenylalanine (module M00024, partly present)]
1. Chorismate <=> Prephenate (R01715, EC 5.4.99.5). Catalysed by chorismate mutase / prephenate dehydratase: pheA (J451_11225); chorismate mutase / prephenate dehydrogenase: J451_04695.
2. Prephenate => Phenylpyruvate. Prephenate <=> Phenylpyruvate + H2O + CO2 (R01373, EC 4.2.1.51). Catalysed by chorismate mutase / prephenate dehydratase: pheA.
3. Phenylpyruvate => L-Phenylalanine. L-Phenylalanine + 2-Oxoglutarate <=> Phenylpyruvate + L-Glutamate (R00694, EC 2.6.1.1, 2.6.1.9). Catalysed by aspartate aminotransferase: J451_01890; histidinol-phosphate aminotransferase: J451_00205, J451_06015.

[Tyrosine biosynthesis, chorismate => HPP => tyrosine (module M00025, partly present)]
1. Chorismate => Prephenate. Reaction R01715 (pheA, J451_04695), as in step 1 of module M00024.
2. Prephenate => 3-(4-Hydroxyphenyl)pyruvate. Prephenate + NAD+ <=> 3-(4-Hydroxyphenyl)pyruvate + CO2 + NADH + H+ (R01728, EC 1.3.1.12). Catalysed by chorismate mutase / prephenate dehydrogenase: J451_04695.
3. 3-(4-Hydroxyphenyl)pyruvate => L-Tyrosine. L-Tyrosine + 2-Oxoglutarate <=> 3-(4-Hydroxyphenyl)pyruvate + L-Glutamate (R00734, EC 2.6.1.1, 2.6.1.9). Catalysed by aspartate aminotransferase: J451_01890; histidinol-phosphate aminotransferase: J451_00205, J451_06015.

[Isoleucine biosynthesis, pyruvate => 2-oxobutanoate (module M00535, partly present)]
1. Pyruvate => (R)-2-Methylmalate. Reaction R07399. No gene is listed for this step.
2. (R)-2-Methylmalate => 2-Methylmaleate. (R)-2-Methylmalate <=> 2-Methylmaleate + H2O (R03896, EC 4.2.1.35). Catalysed by 3-isopropylmalate/(R)-2-methylmalate dehydratase large subunit: J451_10710; 3-isopropylmalate/(R)-2-methylmalate dehydratase small subunit: leuD (J451_10705).
3. 2-Methylmaleate => D-erythro-3-Methylmalate. 2-Methylmaleate + H2O <=> D-erythro-3-Methylmalate (R03898, EC 4.2.1.35). Catalysed by 3-isopropylmalate/(R)-2-methylmalate dehydratase large subunit: J451_10710; 3-isopropylmalate/(R)-2-methylmalate dehydratase small subunit: leuD.
4. D-erythro-3-Methylmalate => 2-Oxobutanoate. 2-Oxobutanoate + CO2 + NADH + H+ <=> D-erythro-3-Methylmalate + NAD+ (R00994, EC 1.1.1.85). Catalysed by 3-isopropylmalate dehydrogenase: J451_01130.

[Cysteine biosynthesis, methionine => cysteine (module M00609, partly present)]
1. L-Methionine => S-Adenosyl-L-methionine. Orthophosphate + Diphosphate + S-Adenosyl-L-methionine <=> ATP + L-Methionine + H2O (R00177, EC 2.5.1.6). Catalysed by S-adenosylmethionine synthetase: J451_11735.
2. S-Adenosyl-L-methionine => S-Adenosyl-L-homocysteine. Reaction R10404. No gene is listed for this step.
3. S-Adenosyl-L-homocysteine => S-Ribosyl-L-homocysteine. S-Adenosyl-L-homocysteine + H2O <=> S-Ribosyl-L-homocysteine + Adenine (R00194, EC 3.2.2.9). Catalysed by adenosylhomocysteine nucleosidase: J451_07090.
4. S-Ribosyl-L-homocysteine => L-Homocysteine. S-Ribosyl-L-homocysteine <=> (S)-4,5-Dihydroxypentane-2,3-dione + L-Homocysteine (R01291, EC 4.4.1.21). Catalysed by S-ribosylhomocysteine lyase: J451_05380.
5. L-Homocysteine => L-Cystathionine. Reaction R10305. No gene is listed for this step.
6. L-Cystathionine => L-Cysteine. Reaction R01001. No gene is listed for this step.

[Formaldehyde assimilation, ribulose monophosphate pathway (module M00345, partly present)]
1. D-Ribulose 5-phosphate + Formaldehyde <=> D-arabino-Hex-3-ulose 6-phosphate. Reaction R05338. No gene is listed for this step.
2. D-arabino-Hex-3-ulose 6-phosphate <=> D-Fructose 6-phosphate. Reaction R05339. No gene is listed for this step.
3. D-Fructose 6-phosphate <=> D-Fructose 1,6-bisphosphate. ATP + D-Fructose 6-phosphate <=> ADP + D-Fructose 1,6-bisphosphate (R00756, EC 2.7.1.11). Catalysed by 6-phosphofructokinase 1: J451_03790.
4. D-Fructose 1,6-bisphosphate <=> D-Glyceraldehyde 3-phosphate. D-Fructose 1,6-bisphosphate <=> Glycerone phosphate + D-Glyceraldehyde 3-phosphate (R01068, EC 4.1.2.13). Catalysed by fructose-bisphosphate aldolase, class II: J451_04535.

[Further reactions]
  N-Acetyl-L-citrulline => L-Citrulline. N-Acetyl-L-citrulline + H2O <=> Acetate + L-Citrulline (R09107, EC 3.5.1.16). Catalysed by acetylornithine deacetylase: J451_05600.
  L-Threonine => 2-Oxobutanoate. L-Threonine <=> 2-Oxobutanoate + Ammonia (R00996, EC 4.3.1.19). Catalysed by threonine dehydratase: J451_10325.
  O-Phospho-L-homoserine => L-Threonine. O-Phospho-L-homoserine + H2O <=> L-Threonine + Orthophosphate (R01466, EC 4.2.3.1). Catalysed by threonine synthase: J451_09985.
  L-Arogenate => L-Phenylalanine. L-Arogenate <=> L-Phenylalanine + H2O + CO2 (R00691, EC 4.2.1.51). Catalysed by chorismate mutase / prephenate dehydratase: pheA.
  D-Ribose 5-phosphate => 5-Phospho-alpha-D-ribose 1-diphosphate. ATP + D-Ribose 5-phosphate <=> AMP + 5-Phospho-alpha-D-ribose 1-diphosphate (R01049, EC 2.7.6.1). Catalysed by ribose-phosphate pyrophosphokinase: J451_00130.
  L-Aspartate 4-semialdehyde => L-2,4-Diaminobutanoate. L-Glutamate + L-Aspartate 4-semialdehyde <=> 2-Oxoglutarate + L-2,4-Diaminobutanoate (R06977, EC 2.6.1.76). Catalysed by diaminobutyrate-2-oxoglutarate transaminase: J451_09780.
  3-Methyl-2-oxobutanoic acid => alpha-Isopropylmalate. alpha-Isopropylmalate + CoA <=> Acetyl-CoA + 3-Methyl-2-oxobutanoic acid + H2O (R01213, EC 2.3.3.13). Catalysed by 2-isopropylmalate synthase: J451_12395.
  alpha-Isopropylmalate => (2R,3S)-3-Isopropylmalate. (2R,3S)-3-Isopropylmalate <=> alpha-Isopropylmalate (R10170, EC 4.2.1.33). Catalysed by 3-isopropylmalate/(R)-2-methylmalate dehydratase large subunit: J451_10710; 3-isopropylmalate/(R)-2-methylmalate dehydratase small subunit: leuD.
  (2R,3S)-3-Isopropylmalate => 4-Methyl-2-oxopentanoate. (2R,3S)-3-Isopropylmalate + NAD+ <=> 4-Methyl-2-oxopentanoate + CO2 + NADH + H+ (R10052, EC 1.1.1.85). Catalysed by 3-isopropylmalate dehydrogenase: J451_01130.
  L-Aspartate <=> Oxaloacetate. L-Aspartate + 2-Oxoglutarate <=> Oxaloacetate + L-Glutamate (R00355, EC 2.6.1.1). Catalysed by aspartate aminotransferase: J451_01890.
  L-Aspartate => L-Asparagine. ATP + L-Aspartate + Ammonia <=> AMP + Diphosphate + L-Asparagine (R00483, EC 6.3.1.1). Catalysed by aspartate--ammonia ligase: J451_08090.
  L-Glutamate => L-Glutamine. ATP + L-Glutamate + Ammonia <=> ADP + Orthophosphate + L-Glutamine (R00253, EC 6.3.1.2). Catalysed by glutamine synthetase: glnA (J451_07005).
  Glycine <=> L-Serine. 5,10-Methylenetetrahydrofolate + Glycine + H2O <=> Tetrahydrofolate + L-Serine (R00945, EC 2.1.2.1). Catalysed by glycine hydroxymethyltransferase: J451_05105.
  L-Serine => Pyruvate. L-Serine <=> Pyruvate + Ammonia (R00220, EC 4.3.1.17, 4.3.1.19). Catalysed by L-serine dehydratase: J451_12085; threonine dehydratase: J451_10325.
  2-Oxoglutarate <=> L-Glutamate. L-Alanine + 2-Oxoglutarate <=> Pyruvate + L-Glutamate (R00258, EC 2.6.1.2). Catalysed by alanine-synthesizing transaminase: J451_04355.
  (S)-1-Pyrroline-5-carboxylate => L-Proline. L-Proline + NAD+ <=> (S)-1-Pyrroline-5-carboxylate + NADH + H+ (R01248, EC 1.5.1.2). Catalysed by pyrroline-5-carboxylate reductase: J451_05580.
  O-Phospho-L-serine => L-Cysteine. O-Phospho-L-serine + Hydrogen sulfide <=> L-Cysteine + Orthophosphate (R07274, EC 2.5.1.47). Catalysed by cysteine synthase: J451_04170.
  L-Histidinol => L-Histidine. L-Histidinol + 2 NAD+ + H2O <=> L-Histidine + 2 NADH + 2 H+ (R01158, EC 1.1.1.23). Catalysed by histidinol dehydrogenase: hisD.
  L-Leucine <=> 4-Methyl-2-oxopentanoate. L-Leucine + 2-Oxoglutarate <=> 4-Methyl-2-oxopentanoate + L-Glutamate (R01090, EC 2.6.1.42). Catalysed by branched-chain amino acid aminotransferase: J451_04670.

[Modules complete in this genome]
  Valine/isoleucine biosynthesis, pyruvate => valine / 2-oxobutanoate => isoleucine (M00019)
  Serine biosynthesis, glycerate-3P => serine (M00020)
  Cysteine biosynthesis, serine => cysteine (M00021)
  Shikimate pathway, phosphoenolpyruvate + erythrose-4P => chorismate (M00022)
  Tryptophan biosynthesis, chorismate => tryptophan (M00023)
  Histidine biosynthesis, PRPP => histidine (M00026)
  Ornithine biosynthesis, glutamate => ornithine (M00028)
  Citrate cycle, first carbon oxidation, oxaloacetate => 2-oxoglutarate (M00010)
  Glycolysis, core module involving three-carbon compounds (M00002)
  PRPP biosynthesis, ribose-5P => PRPP (M00005)
  Proline biosynthesis, glutamate => proline (M00015)
  Lysine biosynthesis, succinyl-DAP pathway, aspartate => lysine (M00016)
  Methionine biosynthesis, aspartate => homoserine => methionine (M00017)
  Threonine biosynthesis, aspartate => homoserine => threonine (M00018)
  Isoleucine biosynthesis, threonine => 2-oxobutanoate => isoleucine (M00570)
  Leucine biosynthesis, 2-oxoisovalerate => 2-oxoisocaproate (M00432)
  Arginine biosynthesis, ornithine => arginine (M00844)
